Glycerophospholipid metabolism in an organism or community that the file does not name
Subsystem of gapfilled_cpd00008_c0 (C-CoMP-STC/GEM-mit1002), a genome-scale metabolic model of an organism or community that the file does not name. It holds 5 reactions and 3 genes.
The model file names no subsystems; reactions are grouped by the subsystem or pathway that their identifiers have in BiGG, VMH, KEGG or MetaCyc, so a group may be only a fragment of its pathway.

reaction | equation | compartment | EC | gene rule | PMID
rxn00758_c0: sn-Glycero-3-phosphocholine glycerophosphohydrolase | H2O + Glycerophosphocholine -> H+ + Glycerol-3-phosphate + Choline | cytosol | 3.1.4.2, 3.1.4.46 | 478 | -
rxn00612_c0: sn-Glycerol-3-phosphate:NADP+ 2-oxidoreductase | NADP + Glycerol-3-phosphate <-> NADPH + H+ + Glycerone-phosphate | cytosol | 1.1.1.94 | 471 | -
rxn00611_c0: sn-Glycerol-3-phosphate:NAD+ 2-oxidoreductase | NAD + Glycerol-3-phosphate <-> NADH + H+ + Glycerone-phosphate | cytosol | 1.1.1.8, 1.1.1.94 | 471 | -
rxn00616_c0: sn-Glycerol-3-phosphate:(acceptor) 2-oxidoreductase | FAD + H+ + Glycerol-3-phosphate <-> Glycerone-phosphate + FADH2 | cytosol | 1.1.5.3, 1.1.99.5 | 193 | -
rxn01073_c0: sn-Glycero-3-phosphoethanolamine glycerophosphohydrolase | H2O + Glycerophosphoethanolamine -> H+ + Glycerol-3-phosphate + Aminoethanol | cytosol | 3.1.4.2, 3.1.4.46 | 478 | -